# Biosynthesis of nucleotide sugars - Streptomyces sp. 4F
KEGG pathway strf01250
Organism: Streptomyces sp. 4F (Prokaryotes > Bacteria > Actinomycetota > Streptomyces)
The steps and any description are KEGG's general ones. This genome's genes are matched to them by orthology.
Class: Pathway map

[UDP-MurNAc biosynthesis, Fru-6P => UDP-MurNAc (module M00995, complete in this genome)]
1) D-Fructose 6-phosphate => D-Glucosamine 6-phosphate. L-Glutamine + D-Fructose 6-phosphate <=> L-Glutamate + D-Glucosamine 6-phosphate (R00768, EC 2.6.1.16). Catalysed by glutamine---fructose-6-phosphate transaminase (isomerizing): ASR50_13555, ASR50_21620.
2) D-Glucosamine 6-phosphate => alpha-D-Glucosamine 1-phosphate. alpha-D-Glucosamine 1-phosphate <=> D-Glucosamine 6-phosphate (R02060, EC 5.4.2.10). Catalysed by phosphoglucosamine mutase: ASR50_21605.
3) alpha-D-Glucosamine 1-phosphate => N-Acetyl-alpha-D-glucosamine 1-phosphate. Acetyl-CoA + alpha-D-Glucosamine 1-phosphate <=> CoA + N-Acetyl-alpha-D-glucosamine 1-phosphate (R05332, EC 2.3.1.157). Catalysed by bifunctional UDP-N-acetylglucosamine pyrophosphorylase / glucosamine-1-phosphate N-acetyltransferase: glmU (ASR50_19660).
4) N-Acetyl-alpha-D-glucosamine 1-phosphate => UDP-N-acetyl-alpha-D-glucosamine. UTP + N-Acetyl-alpha-D-glucosamine 1-phosphate <=> Diphosphate + UDP-N-acetyl-alpha-D-glucosamine (R00416, EC 2.7.7.23). Catalysed by bifunctional UDP-N-acetylglucosamine pyrophosphorylase / glucosamine-1-phosphate N-acetyltransferase: glmU.
5) UDP-N-acetyl-alpha-D-glucosamine => UDP-N-acetyl-3-(1-carboxyvinyl)-D-glucosamine. Phosphoenolpyruvate + UDP-N-acetyl-alpha-D-glucosamine <=> UDP-N-acetyl-3-(1-carboxyvinyl)-D-glucosamine + Orthophosphate (R00660, EC 2.5.1.7). Catalysed by UDP-N-acetylglucosamine 1-carboxyvinyltransferase: ASR50_14265, ASR50_27230.
6) UDP-N-acetyl-3-(1-carboxyvinyl)-D-glucosamine => UDP-N-acetylmuramate. UDP-N-acetylmuramate + NAD+ <=> UDP-N-acetyl-3-(1-carboxyvinyl)-D-glucosamine + NADH + H+ (R03191, EC 1.3.1.98). Catalysed by UDP-N-acetylmuramate dehydrogenase: ASR50_21225. Alternatively: UDP-N-acetylmuramate + NADP+ <=> UDP-N-acetyl-3-(1-carboxyvinyl)-D-glucosamine + NADPH + H+ (R03192, EC 1.3.1.98). Catalysed by UDP-N-acetylmuramate dehydrogenase: ASR50_21225.

[UDP-Glc biosynthesis, Glc => UDP-Glc (module M00549, complete in this genome)]
1) alpha-D-Glucose => alpha-D-Glucose 6-phosphate. ATP + alpha-D-Glucose <=> ADP + alpha-D-Glucose 6-phosphate (R01786, EC 2.7.1.2). Catalysed by glucokinase: ASR50_05370, ASR50_10385, ASR50_18485, ASR50_28690, ASR50_28905. Alternatively: Polyphosphate + alpha-D-Glucose <=> Polyphosphate + alpha-D-Glucose 6-phosphate (R02189, EC 2.7.1.63). Catalysed by polyphosphate glucokinase: ASR50_23075.
2) alpha-D-Glucose 6-phosphate => D-Glucose 1-phosphate. D-Glucose 1-phosphate <=> alpha-D-Glucose 6-phosphate (R00959, EC 5.4.2.2). Catalysed by phosphoglucomutase: ASR50_03785.
3) D-Glucose 1-phosphate => UDP-glucose. UTP + D-Glucose 1-phosphate <=> Diphosphate + UDP-glucose (R00289, EC 2.7.7.9). Catalysed by UTP--glucose-1-phosphate uridylyltransferase: ASR50_19375.

[GDP-Man biosynthesis, Fru-6P => GDP-Man (module M01000, complete in this genome)]
1) D-Fructose 6-phosphate <=> D-Mannose 6-phosphate. D-Mannose 6-phosphate <=> D-Fructose 6-phosphate (R00772, EC 5.3.1.8). Catalysed by mannose-6-phosphate isomerase: ASR50_20190.
2) D-Mannose 6-phosphate <=> D-Mannose 1-phosphate (R01818, EC 5.4.2.8). Catalysed by phosphomannomutase: manB (ASR50_20180), ASR50_22535; mannose-1-phosphate guanylyltransferase / phosphomannomutase: ASR50_06535.
3) D-Mannose 1-phosphate => GDP-mannose. GTP + D-Mannose 1-phosphate <=> Diphosphate + GDP-mannose (R00885, EC 2.7.7.13). Catalysed by mannose-1-phosphate guanylyltransferase: ASR50_20125; mannose-1-phosphate guanylyltransferase / phosphomannomutase: ASR50_06535.

[UDP-Gal biosynthesis, Gal => UDP-Gal (module M00554, complete in this genome)]
1) alpha-D-Galactose => alpha-D-Galactose 1-phosphate. ATP + alpha-D-Galactose <=> ADP + alpha-D-Galactose 1-phosphate (R01092, EC 2.7.1.6). Catalysed by galactokinase: ASR50_19590.
2) alpha-D-Galactose 1-phosphate => UDP-alpha-D-galactose. UDP-glucose + alpha-D-Galactose 1-phosphate <=> D-Glucose 1-phosphate + UDP-alpha-D-galactose (R00955, EC 2.7.7.12). Catalysed by UDPglucose--hexose-1-phosphate uridylyltransferase: ASR50_19580.

[ADP-LDmanHep biosynthesis, sedoheptulose-7P => ADP-LDmanHep (module M00064, partly present)]
1) Sedoheptulose 7-phosphate <=> D-glycero-beta-D-manno-Heptose 7-phosphate (R05645, EC 5.3.1.28). Catalysed by D-sedoheptulose 7-phosphate isomerase: ASR50_04040.
2) D-glycero-beta-D-manno-Heptose 7-phosphate => D-glycero-beta-D-manno-Heptose 1,7-bisphosphate. ATP + D-glycero-beta-D-manno-Heptose 7-phosphate <=> ADP + D-glycero-beta-D-manno-Heptose 1,7-bisphosphate (R05646, EC 2.7.1.167). Catalysed by D-beta-D-heptose 7-phosphate kinase / D-beta-D-heptose 1-phosphate adenosyltransferase: ASR50_04045.
3) D-glycero-beta-D-manno-Heptose 1,7-bisphosphate => D-glycero-beta-D-manno-Heptose 1-phosphate. D-glycero-beta-D-manno-Heptose 1,7-bisphosphate + H2O <=> D-glycero-beta-D-manno-Heptose 1-phosphate + Orthophosphate (R05647, EC 3.1.3.82). Catalysed by D-glycero-D-manno-heptose 1,7-bisphosphate phosphatase: ASR50_28270.
4) D-glycero-beta-D-manno-Heptose 1-phosphate => ADP-D-glycero-beta-D-manno-heptose. ATP + D-glycero-beta-D-manno-Heptose 1-phosphate <=> Diphosphate + ADP-D-glycero-beta-D-manno-heptose (R05644, EC 2.7.7.70). Catalysed by D-beta-D-heptose 7-phosphate kinase / D-beta-D-heptose 1-phosphate adenosyltransferase: ASR50_04045.
5) ADP-D-glycero-beta-D-manno-heptose => ADP-L-glycero-beta-D-manno-heptose. Reaction R05176. No gene is listed for this step.

[dTDP-L-Rha biosynthesis, Glc-1P => dTDP-L-Rha (module M00793, partly present)]
1) D-Glucose 1-phosphate => dTDP-glucose. dTTP + D-Glucose 1-phosphate <=> Diphosphate + dTDP-glucose (R02328, EC 2.7.7.24). Catalysed by glucose-1-phosphate thymidylyltransferase: ASR50_26725.
2) dTDP-glucose => dTDP-4-oxo-6-deoxy-D-glucose. dTDP-glucose <=> dTDP-4-oxo-6-deoxy-D-glucose + H2O (R06513, EC 4.2.1.46). Catalysed by dTDP-glucose 4,6-dehydratase: ASR50_04020, ASR50_26720.
3) dTDP-4-oxo-6-deoxy-D-glucose <=> dTDP-4-dehydro-beta-L-rhamnose (R06514, EC 5.1.3.13). Catalysed by dTDP-4-dehydrorhamnose 3,5-epimerase: ASR50_26840.
4) dTDP-4-dehydro-beta-L-rhamnose => dTDP-L-rhamnose. Reaction R02777. No gene is listed for this step.

[GDP-DDmanHep biosynthesis, sedoheptulose-7P => GDP-DDmanHep (module M01028, partly present)]
1) Sedoheptulose 7-phosphate <=> D-glycero-alpha-D-manno-Heptose 7-phosphate (R09769, EC 5.3.1.28). Catalysed by D-sedoheptulose 7-phosphate isomerase: ASR50_04040.
2) D-glycero-alpha-D-manno-Heptose 7-phosphate => D-glycero-alpha-D-manno-Heptose 1,7-bisphosphate. Reaction R09770. No gene is listed for this step.
3) D-glycero-alpha-D-manno-Heptose 1,7-bisphosphate => D-glycero-alpha-D-manno-Heptose 1-phosphate. D-glycero-alpha-D-manno-Heptose 1,7-bisphosphate + H2O <=> D-glycero-alpha-D-manno-Heptose 1-phosphate + Orthophosphate (R09771, EC 3.1.3.83). Catalysed by D-glycero-D-manno-heptose 1,7-bisphosphate phosphatase: ASR50_28270.
4) D-glycero-alpha-D-manno-Heptose 1-phosphate => GDP-D-glycero-alpha-D-manno-heptose. Reaction R09772. No gene is listed for this step.

[Further reactions]
- N-Acetyl-D-mannosamine 6-phosphate => N-Acetylneuraminate 9-phosphate. N-Acetylneuraminate 9-phosphate + Orthophosphate <=> N-Acetyl-D-mannosamine 6-phosphate + Phosphoenolpyruvate + H2O (R04435, EC 2.5.1.56). Catalysed by N-acetylneuraminate synthase: ASR50_22385.
- D-Glucose 1-phosphate => CDP-glucose. CTP + D-Glucose 1-phosphate <=> Diphosphate + CDP-glucose (R00956, EC 2.7.7.33). Catalysed by glucose-1-phosphate cytidylyltransferase: ASR50_26875.
- UDP-N-acetyl-alpha-D-glucosamine => UDP-N-acetyl-2-amino-2-deoxy-D-glucuronate. UDP-N-acetyl-alpha-D-glucosamine + 2 NAD+ + H2O <=> UDP-N-acetyl-2-amino-2-deoxy-D-glucuronate + 2 NADH + 2 H+ (R00421, EC 1.1.1.136). Catalysed by UDP-N-acetyl-D-glucosamine dehydrogenase: ASR50_21820.
- N-Acetyl-D-mannosamine => N-Acetylneuraminate. N-Acetylneuraminate + Orthophosphate <=> N-Acetyl-D-mannosamine + Phosphoenolpyruvate + H2O (R01804, EC 2.5.1.56). Catalysed by N-acetylneuraminate synthase: ASR50_22385.
- UDP-glucose => UDP-glucuronate. UDP-glucose + H2O + 2 NAD+ <=> UDP-glucuronate + 2 NADH + 2 H+ (R00286, EC 1.1.1.22). Catalysed by UDPglucose 6-dehydrogenase: ASR50_20020.
- UDP-glucose <=> UDP-alpha-D-galactose (R00291, EC 5.1.3.2). Catalysed by UDP-glucose 4-epimerase: ASR50_19585, ASR50_20260, ASR50_30415.
- D-Glucose 1-phosphate => ADP-glucose. ATP + D-Glucose 1-phosphate <=> Diphosphate + ADP-glucose (R00948, EC 2.7.7.27). Catalysed by glucose-1-phosphate adenylyltransferase: ASR50_31775.
- GDP-mannose => GDP-D-mannuronate. GDP-mannose + H2O + 2 NAD+ <=> GDP-D-mannuronate + 2 NADH + 2 H+ (R00880, EC 1.1.1.132). Catalysed by GDP-mannose 6-dehydrogenase: ASR50_26930.
- dTDP-6-deoxy-beta-L-talose <=> dTDP-L-rhamnose (R10279, EC 5.1.3.25). Catalysed by dTDP-L-rhamnose 4-epimerase: ASR50_27655.
- alpha-D-Glucose 6-phosphate <=> D-Fructose 6-phosphate (R13199, EC 5.3.1.9). Catalysed by glucose-6-phosphate isomerase: ASR50_09470, ASR50_29960.
- D-Fructose => D-Fructose 6-phosphate. ATP + D-Fructose <=> ADP + D-Fructose 6-phosphate (R00760, EC 2.7.1.4). Catalysed by fructokinase: ASR50_09540.

[Modules complete in this genome]
- UDP-Glc biosynthesis, Glc => UDP-Glc (M00549)
- UDP-Gal biosynthesis, Gal => UDP-Gal (M00554)
- UDP-GlcNAc biosynthesis, prokaryotes, Fru-6P => UDP-GlcNAc (M00909)
- UDP-MurNAc biosynthesis, Fru-6P => UDP-MurNAc (M00995)
- GDP-Man biosynthesis, Fru-6P => GDP-Man (M01000)
